Reactions with no subsystem in an organism or community that the file does not name (part 2 of 3)
Subsystem of BL7 (wtscott31/megasphaera-mjr8396c-gem), a genome-scale metabolic model of an organism or community that the file does not name. It holds 444 reactions and 85 genes.

- Ornithine [extracellular space] + H+ [extracellular space] <-> H+ [cytosol] + Ornithine [cytosol]. Arginine permease, encoded by APHX01000036_1_33 or APHX01000050_1_22.
- Ornithine [cytosol] + H+ [extracellular space] -> H+ [cytosol] + Ornithine [extracellular space]. ornithine mitochondrial transport via proton antiport, encoded by APHX01000036_1_33 or APHX01000050_1_22.
- H2O [cytosol] + ATP [cytosol] + Ornithine [extracellular space] -> Phosphate [cytosol] + H+ [cytosol] + ADP [cytosol] + Ornithine [cytosol]. ornithine transport via ABC system (EC 3.6.3.21), encoded by APHX01000021_1_6 or APHX01000035_1_10 or APHX01000088_1_23.
- H+ + Ornithine -> CO2 + Putrescine in the cytosol. L-ornithine carboxy-lyase (putrescine-forming) (EC 4.1.1.17), no gene assigned.
- H+ + NADPH + Putrescine + L-Aspartate4-semialdehyde <-> H2O + NADP + (2S)-2-amino-5-[(3-aminopropyl)amino]pentanoate in the cytosol. carboxyspermidine:NADP+ oxidoreductase (EC 1.5.1.-, 1.5.1.43), no gene assigned.
- H+ + (2S)-2-amino-5-[(3-aminopropyl)amino]pentanoate -> CO2 + Spermidine in the cytosol. carboxyspermidine carboxy-lyase (spermidine-forming) (EC 4.1.1.-, 4.1.1.96), no gene assigned.
- Spermidine [cytosol] + H+ [extracellular space] -> H+ [cytosol] + Spermidine [extracellular space]. spermidine transport in via proton antiport, no gene assigned.
- H2O [cytosol] + ATP [cytosol] + Spermidine [extracellular space] -> Phosphate [cytosol] + H+ [cytosol] + ADP [cytosol] + Spermidine [cytosol]. spermidine transport via ABC system (EC 3.6.3.31), encoded by APHX01000023_1_19 or APHX01000066_1_5 or APHX01000066_1_8.
- Putrescine [cytosol] + H+ [extracellular space] -> H+ [cytosol] + Putrescine [extracellular space]. putrescine transport in via proton antiport, irreversible, no gene assigned.
- H2O [cytosol] + ATP [cytosol] + Putrescine [extracellular space] -> Phosphate [cytosol] + H+ [cytosol] + ADP [cytosol] + Putrescine [cytosol]. putrescine transport via ABC system (EC 3.6.3.31), encoded by APHX01000023_1_19 or APHX01000066_1_5 or APHX01000066_1_8.
- H+ [extracellular space] + D-Alanine [extracellular space] <-> H+ [cytosol] + D-Alanine [cytosol]. D-alanine transport via proton symport (EC 2.A.3.1.-), encoded by APHX01000011_1_13 or APHX01000034_1_12.
- Na+ [extracellular space] + D-Alanine [extracellular space] <-> D-Alanine [cytosol] + Na+ [cytosol]. D-Alanine-Sodium symporter, encoded by APHX01000011_1_13 or APHX01000034_1_12.
- 2 H+ [extracellular space] + Ca2+ [cytosol] <-> 2 H+ [cytosol] + Ca2+ [extracellular space]. calcium transport in/out via proton antiporter (EC 2.A.19.-.-), encoded by APHX01000007_1_8.
- H2O [cytosol] + ATP [cytosol] + Fe2+ [extracellular space] -> Phosphate [cytosol] + H+ [cytosol] + ADP [cytosol] + Fe2+ [cytosol]. iron (II) transport via ABC system, encoded by APHX01000023_1_19 or APHX01000028_1_64 or APHX01000051_1_15 or APHX01000065_1_24.
- Fe2+ + Sirohydrochlorin -> 2 H+ + Siroheme in the cytosol. S-Adenosyl-L-methionine:uroporphyrin-III C-methyltransferase (EC 4.99.1.4), no gene assigned.
- H+ [extracellular space] + Fe2+ [extracellular space] <-> H+ [cytosol] + Fe2+ [cytosol]. Transport of Fe2+, no gene assigned.
- Phosphoenolpyruvate [cytosol] + D-Fructose [extracellular space] -> Pyruvate [cytosol] + D-fructose-1-phosphate [cytosol]. D-fructose transport via PEP:Pyr PTS, encoded by APHX01000028_1_49 or APHX01000028_1_51.
- H2O + D-fructose-1-phosphate -> Phosphate + D-Fructose in the cytosol. rxn12188 (EC 3.1.3.68), no gene assigned.
- H+ [extracellular space] + D-Fructose [extracellular space] <-> H+ [cytosol] + D-Fructose [cytosol]. D-fructose transport in via proton symport, no gene assigned.
- ATP + D-Fructose -> H+ + ADP + 6-O-phosphonato-beta-D-fructofuranose in the cytosol. ATP:D-fructose 6-phosphotransferase (EC 2.7.1.1, 2.7.1.2), no gene assigned.
- NAD + Sorbitol <-> H+ + NADH + D-Fructose in the cytosol. D-Glucitol:NAD+ 2-oxidoreductase (EC 1.1.1.14), no gene assigned.
- H+ [extracellular space] + GABA [extracellular space] <-> H+ [cytosol] + GABA [cytosol]. Proline-specific permease, encoded by APHX01000011_1_13 or APHX01000034_1_12 or APHX01000068_1_9.
- H+ [extracellular space] + GABA [periplasm] <-> H+ [cytosol] + GABA [cytosol]. transport of 4-aminobutyrate [extraorganism-cytosol](secondary symport), encoded by APHX01000011_1_13 or APHX01000034_1_12 or APHX01000068_1_9.
- Phosphoenolpyruvate [cytosol] + GLUM [extracellular space] -> Pyruvate [cytosol] + D-Glucosamine phosphate [cytosol]. D-glucosamine transport via PEP:Pyr PTS, encoded by APHX01000001_1_41 or APHX01000027_1_7.
- H+ [extracellular space] + Glycine [extracellular space] <-> H+ [cytosol] + Glycine [cytosol]. glycine transport in/out via proton symport (EC 2.A.3.1.-), encoded by APHX01000011_1_13 or APHX01000034_1_12 or APHX01000042_1_17 or APHX01000046_1_27 or APHX01000050_1_5.
- Na+ [extracellular space] + Glycine [extracellular space] <-> Glycine [cytosol] + Na+ [cytosol]. glycine transport in via sodium symport (periplasm), encoded by APHX01000011_1_13 or APHX01000034_1_12 or APHX01000042_1_17 or APHX01000046_1_27 or APHX01000050_1_5.
- ATP + Glycine + 5-Phosphoribosylamine -> Phosphate + H+ + ADP + GAR in the cytosol. 5-Phospho-D-ribosylamine:glycine ligase (ADP-forming) (EC 6.3.4.13), no gene assigned.
- 10-Formyltetrahydrofolate + GAR <-> H+ + Tetrahydrofolate + N-Formyl-GAR in the cytosol. 10-Formyltetrahydrofolate:5'-phosphoribosylglycinamide formyltransferase (EC 2.1.2.2), no gene assigned.
- O2 + Glycine -> H+ + H2O2 + Iminoglycine in the cytosol. glycine oxidase (EC 1.4.3.3, 1.4.3.19), no gene assigned.
- H+ [cytosol] + K+ [extracellular space] <-> H+ [extracellular space] + K+ [cytosol]. potassium irreversible transport via proton symporter (EC 2.A.37.-.-), encoded by APHX01000007_1_8 or APHX01000018_1_24 or APHX01000018_1_26 or APHX01000034_1_6 or APHX01000046_1_27.
- Phosphoenolpyruvate [cytosol] + Maltose [extracellular space] -> Pyruvate [cytosol] + maltose-6-phosphate [cytosol]. maltose transport via PEP:Pyr PTS, encoded by APHX01000001_1_41 or APHX01000027_1_7.
- Phosphoenolpyruvate [cytosol] + D-Mannitol [extracellular space] -> Pyruvate [cytosol] + D-mannitol-1-phosphate [cytosol]. mannitol transport via PEP:Pyr PTS, encoded by APHX01000049_1_13.
- H2O [cytosol] + ATP [cytosol] + Na+ [cytosol] -> Phosphate [cytosol] + H+ [cytosol] + ADP [cytosol] + Na+ [extracellular space]. Na(+)-transporting ATPase (EC 3.6.3.7, 7.2.2.1, 7.2.2.3), encoded by APHX01000006_1_3 or APHX01000023_1_48 or APHX01000032_1_10 or APHX01000042_1_20 or APHX01000055_1_20.
- H+ [extracellular space] + L-Rhamnose [extracellular space] <-> H+ [cytosol] + L-Rhamnose [cytosol]. L-rhamnose transport via proton symport, encoded by APHX01000042_1_27.
- H+ [extracellular space] + D-Serine [extracellular space] <-> H+ [cytosol] + D-Serine [cytosol]. D-serine transport via proton symport (EC 2.A.3.1.-), encoded by APHX01000011_1_13 or APHX01000034_1_12.
- Phosphoenolpyruvate [cytosol] + Sucrose [extracellular space] -> Pyruvate [cytosol] + 6-Phosphosucrose [cytosol]. sucrose transport via PEP:Pyr PTS, encoded by APHX01000004_1_18.
- H+ [extracellular space] + L-Tryptophan [extracellular space] <-> H+ [cytosol] + L-Tryptophan [cytosol]. L-tryptophan transport in via proton symport (EC 2.A.3.1.-), encoded by APHX01000011_1_13 or APHX01000034_1_12.
- H+ [extracellular space] + 2-keto-3-deoxygluconate [extracellular space] <-> H+ [cytosol] + 2-keto-3-deoxygluconate [cytosol]. 2-dehydro-3-deoxy-D-gluconate transport via proton symport, reversible, encoded by APHX01000078_1_7.
- H2O [cytosol] + ATP [cytosol] + L-Alanine [extracellular space] -> Phosphate [cytosol] + H+ [cytosol] + ADP [cytosol] + L-Alanine [cytosol]. L-alanine transport via ABC system (periplasm) (EC 3.6.3.22), encoded by APHX01000021_1_6 or APHX01000035_1_10 or APHX01000052_1_5 or APHX01000052_1_9 or APHX01000088_1_23.
- 3 Na+ [extracellular space] + Ca2+ [cytosol] -> 3 Na+ [cytosol] + Ca2+ [extracellular space]. calcium / sodium antiporter (1:1), encoded by APHX01000007_1_8.
- H+ [extracellular space] + Choline [extracellular space] <-> H+ [cytosol] + Choline [cytosol]. choline transport via proton symport (periplasm), encoded by APHX01000046_1_27.
- H+ [extracellular space] + Choline [periplasm] <-> H+ [cytosol] + Choline [cytosol]. transport of choline [extraorganism-cytosol](secondary symport), encoded by APHX01000046_1_27.
- NAD + Choline -> H+ + NADH + Betaine aldehyde in the cytosol. choline dehydrogenase (EC 1.1.1.1), no gene assigned.
- H+ [cytosol] + 2 Cl- [extracellular space] <-> H+ [extracellular space] + 2 Cl- [cytosol]. Chloride/proton antiport, no gene assigned.
- H+ [extracellular space] + D-Lactate [extracellular space] <-> H+ [cytosol] + D-Lactate [cytosol]. D-lactate transport via proton symport (periplasm), encoded by APHX01000004_1_59 or APHX01000064_1_5.
- H+ [extracellular space] + D-Lactate [periplasm] <-> H+ [cytosol] + D-Lactate [cytosol]. transport of d-lactate [extraorganism-cytosol](secondary symport), encoded by APHX01000004_1_59 or APHX01000064_1_5.
- Phosphoenolpyruvate [cytosol] + D-Fructose [extracellular space] -> Pyruvate [cytosol] + D-fructose-6-phosphate [cytosol]. Fructose transport via PEP:Pyr PTS (f6p generating) (periplasm), encoded by APHX01000028_1_49 or APHX01000028_1_51.
- H2O [cytosol] + ATP [cytosol] + Hg2+ [cytosol] -> Phosphate [cytosol] + H+ [cytosol] + ADP [cytosol] + Hg2+ [extracellular space]. Mercury (Hg+2) ABC transporter (periplasm), encoded by APHX01000004_1_68 or APHX01000028_1_64 or APHX01000071_1_13.
- H+ [extracellular space] + L-Idonate [extracellular space] <-> H+ [cytosol] + L-Idonate [cytosol]. L-idonate transport via proton symport, reversible (periplasm) (EC 3.6.3.-), encoded by APHX01000021_1_17 or APHX01000030_1_2.
- Maltose [extracellular space] + H+ [extracellular space] <-> H+ [cytosol] + Maltose [cytosol]. maltose transport in via proton symport, encoded by APHX01000066_1_8.
- H2O [cytosol] + ATP [cytosol] + Pb [cytosol] -> Phosphate [cytosol] + H+ [cytosol] + ADP [cytosol] + Pb [extracellular space]. Lead (Pb+2) ABC transporter, encoded by APHX01000004_1_68 or APHX01000028_1_64 or APHX01000071_1_13.
- Na+ [extracellular space] + K+ [cytosol] <-> Na+ [cytosol] + K+ [extracellular space]. potassium sodium antiporter, encoded by APHX01000007_1_8 or APHX01000018_1_24 or APHX01000018_1_26 or APHX01000034_1_6 or APHX01000046_1_27.
- H2O [cytosol] + ATP [cytosol] + D-Arabinose [extracellular space] -> Phosphate [cytosol] + H+ [cytosol] + ADP [cytosol] + D-Arabinose [cytosol]. L-arabinose transport via ABC system, encoded by APHX01000023_1_19.
- H+ [extracellular space] + D-Arabinose [extracellular space] <-> H+ [cytosol] + D-Arabinose [cytosol]. D-Arabinose transport via proton symport, encoded by APHX01000011_1_15.
- H2O [cytosol] + ATP [cytosol] + L-Serine [extracellular space] -> Phosphate [cytosol] + H+ [cytosol] + ADP [cytosol] + L-Serine [cytosol]. ATP phosphohydrolase (polar-amino-acid-importing) (EC 3.6.3.21), encoded by APHX01000021_1_6 or APHX01000035_1_10 or APHX01000052_1_5 or APHX01000052_1_9 or APHX01000088_1_23.
- H2O [cytosol] + ATP [cytosol] + Maltodextrin [extracellular space] -> Phosphate [cytosol] + H+ [cytosol] + ADP [cytosol] + Maltodextrin [cytosol]. rxn11140, encoded by APHX01000023_1_19 or APHX01000066_1_8.
- H+ [extracellular space] + L-Lactate [periplasm] <-> H+ [cytosol] + L-Lactate [cytosol]. transport of lactate [extraorganism-cytosol](secondary symport), encoded by APHX01000004_1_59 or APHX01000064_1_5.
- H+ [extracellular space] + L-Lactate [extracellular space] <-> H+ [cytosol] + L-Lactate [cytosol]. L-lactate reversible transport via proton symport, encoded by APHX01000004_1_59 or APHX01000064_1_5.
- L-Lactate [cytosol] + H+ [extracellular space] -> H+ [cytosol] + L-Lactate [extracellular space]. L-lactate transport out via proton antiport, encoded by APHX01000004_1_59 or APHX01000064_1_5.
- H+ [extracellular space] + Nitrate [periplasm] <-> H+ [cytosol] + Nitrate [cytosol]. transport of no3- [extraorganism-cytosol](secondary symport), encoded by APHX01000101_1_3.
- H+ [extracellular space] + Nitrate [extracellular space] <-> H+ [cytosol] + Nitrate [cytosol]. nitrate transport in via proton symport, encoded by APHX01000101_1_3.
- H+ [extracellular space] + Nitrate [cytosol] -> H+ [cytosol] + Nitrate [extracellular space]. NO3t3, encoded by APHX01000101_1_3.
- H+ [extracellular space] + Benzoate [extracellular space] <-> H+ [cytosol] + Benzoate [cytosol]. transport of benzoate [periplasm-cytosol](secondary symport) irreversible, encoded by APHX01000001_1_48 or APHX01000051_1_23.
- H+ [extracellular space] + L-Tyrosine [periplasm] <-> H+ [cytosol] + L-Tyrosine [cytosol]. transport of l-tyrosine [extraorganism-cytosol](secondary symport), encoded by APHX01000011_1_13 or APHX01000034_1_12.
- H+ [extracellular space] + L-Tyrosine [extracellular space] <-> H+ [cytosol] + L-Tyrosine [cytosol]. TYRt6 (EC 2.A.3.1.-), encoded by APHX01000011_1_13 or APHX01000034_1_12.
- L-Tyrosine [cytosol] + H+ [extracellular space] -> H+ [cytosol] + L-Tyrosine [extracellular space]. L-tyrosine transport in via proton antiport (vacuolar), encoded by APHX01000011_1_13 or APHX01000034_1_12.
- 2 H+ [extracellular space] + Itaconate [extracellular space] <-> 2 H+ [cytosol] + Itaconate [cytosol]. Itaconate transport via proton symport, encoded by APHX01000051_1_23.
- 2 H+ [extracellular space] + Oxalate [extracellular space] <-> 2 H+ [cytosol] + Oxalate [cytosol]. Oxalate transport via proton symport, encoded by APHX01000028_1_46.
- Formate [cytosol] + H+ [extracellular space] + Oxalate [extracellular space] <-> H+ [cytosol] + Oxalate [cytosol] + Formate [extracellular space]. oxalate formate antiporter, encoded by APHX01000028_1_46.
- H+ [extracellular space] + Formate [extracellular space] <-> H+ [cytosol] + Formate [cytosol]. formate transport in via proton symport, encoded by APHX01000028_1_46.
- Formate [cytosol] + H+ [extracellular space] -> H+ [cytosol] + Formate [extracellular space]. formate transport out via proton antiport, encoded by APHX01000028_1_46.
- ATP + Formate + AICAR -> Phosphate + ADP + FAICAR in the cytosol. 5-formaminoimidazole-4-carboxamide-1-beta-D-ribofuranosyl 5'-monophosphate synthetase (EC 6.3.4.-, 6.3.4.23), no gene assigned.
- H2O + IMP <-> FAICAR in the cytosol. IMP 1,2-hydrolase (decyclizing) (EC 2.1.2.3, 3.5.4.10), no gene assigned.
- H+ [cytosol] + NADH [cytosol] + 2 Na+ [cytosol] + Ubiquinone-8 [cytosol] -> NAD [cytosol] + 2 Na+ [extracellular space] + Ubiquinol-8 [cytosol]. NADH-Ubiquinone Oxidoreductase (Na+ translocating), encoded by APHX01000001_1_15 or APHX01000001_1_7 or APHX01000007_1_8 or APHX01000008_1_21 or APHX01000012_1_10 or APHX01000015_1_7 or APHX01000018_1_26 or APHX01000024_1_2 or APHX01000028_1_56 or APHX01000034_1_6 or APHX01000042_1_17 or APHX01000046_1_27 or APHX01000047_1_12 or APHX01000050_1_5 or APHX01000068_1_9.
- H2O [cytosol] + ATP [cytosol] + GABA [extracellular space] -> Phosphate [cytosol] + H+ [cytosol] + ADP [cytosol] + GABA [cytosol]. 4-Aminobutyrate transport via ABC system, encoded by APHX01000023_1_19.
- H2O [cytosol] + ATP [cytosol] + D-Mannose [extracellular space] -> Phosphate [cytosol] + H+ [cytosol] + ADP [cytosol] + D-Mannose [cytosol]. D-mannose transport via ABC system, encoded by APHX01000042_1_24 or APHX01000042_1_25.
- H2O [cytosol] + ATP [cytosol] + D-Mannitol [extracellular space] -> Phosphate [cytosol] + H+ [cytosol] + ADP [cytosol] + D-Mannitol [cytosol]. D-mannitol transport via ABC system, encoded by APHX01000066_1_8.
- H+ [cytosol] + Deoxycholate [cytosol] <-> H+ [extracellular space] + Deoxycholate [extracellular space]. Deoxycholate transporter, encoded by APHX01000038_1_20 or APHX01000101_1_1.
- H2O [cytosol] + ATP [cytosol] + Folate [extracellular space] -> Phosphate [cytosol] + H+ [cytosol] + ADP [cytosol] + Folate [cytosol]. folate ABC transporter, encoded by APHX01000032_1_71 or APHX01000032_1_72.
- H+ [extracellular space] + 6-deoxy-6-sulfo-D-glucopyranose [extracellular space] <-> H+ [cytosol] + 6-deoxy-6-sulfo-D-glucopyranose [cytosol]. putative sulfoquinovose transporter, encoded by APHX01000098_1_2.
- H+ [extracellular space] + (S)-2,3-Dihydroxypropane-1-sulfonate-e0 [extracellular space] <-> H+ [cytosol] + (S)-2,3-Dihydroxypropane-1-sulfonate-c0 [cytosol]. DHPS transporter, encoded by APHX01000098_1_2.
- H2O [extracellular space] <-> H2O [cytosol]. H2Ot5, no gene assigned.
- CO2 [extracellular space] <-> CO2 [cytosol]. CO2 transporter via diffusion, no gene assigned.
- O2 [extracellular space] <-> O2 [cytosol]. O2 transport via diffusion, no gene assigned.
- H+ [extracellular space] + 5-Methylthio-D-ribose [extracellular space] <-> H+ [cytosol] + 5-Methylthio-D-ribose [cytosol]. 5-Methylthio-D-ribose transport in/out via proton symport, no gene assigned.
- H2O + 5-Methylthioadenosine <-> Adenine + 5-Methylthio-D-ribose in the cytosol. Methylthioadenosine methylthioribohydrolase (EC 3.2.2.9), no gene assigned.
- PRPP + Adenine -> PPi + H+ + AMP in the cytosol. AMP:diphosphate phospho-D-ribosyltransferase (EC 2.4.2.8), no gene assigned.
- H+ [extracellular space] + Propionate [extracellular space] <-> H+ [cytosol] + Propionate [cytosol]. propionate transp or t in via proton symp or t (EC 2.A.20.-.-), no gene assigned.
- Urea [extracellular space] <-> Urea [cytosol]. Urea transport via facilitate diffusion, no gene assigned.
- (R)-1,2-Propanediol [cytosol] <-> (R)-1,2-Propanediol [extracellular space]. (R)-Propane-1,2-diol transport via diffusion (extracellular to periplasm), no gene assigned.
- 1,2-Propanediol [cytosol] <-> 1,2-Propanediol [extracellular space]. (S)-Propane-1,2-diol transport via diffusion (extracellular to periplasm), no gene assigned.
- HCN [cytosol] <-> HCN [extracellular space]. Cyanide transport via diffusion (extracellular to periplasm), no gene assigned.
- DMSO [cytosol] <-> DMSO [extracellular space]. Dimethyl sulfoxide transport via diffusion (extracellular to periplasm), no gene assigned.
- Methyl sulfide [cytosol] <-> Methyl sulfide [extracellular space]. Dimethyl sulfide transport via diffusion (extracellular to periplasm), no gene assigned.
- Ethanol [cytosol] <-> Ethanol [extracellular space]. ethanol transport via diffusion (extracellular to periplasm), no gene assigned.
- D-Glyceraldehyde [cytosol] <-> D-Glyceraldehyde [extracellular space]. Glyceraldehyde transport via diffusion (extracellular to periplasm), no gene assigned.
- H2O2 [cytosol] <-> H2O2 [extracellular space]. hydrogen peroxide transport via diffusion (external), no gene assigned.
- H+ [cytosol] + H2S [cytosol] <-> H+ [extracellular space] + H2S [extracellular space]. h2s transport (periplasm), no gene assigned.
- H2 [cytosol] <-> H2 [extracellular space]. hydrogen transport via diffusion (extracellular to periplasm), no gene assigned.
- indol [cytosol] <-> indol [extracellular space]. Indole transport via diffusion (extracellular to periplasm), no gene assigned.
- Molybdate [cytosol] <-> Molybdate [extracellular space]. molybdate transport via diffusion (extracellular to periplasm), no gene assigned.
- Nitrous oxide [cytosol] <-> Nitrous oxide [extracellular space]. nitrious oxide transport via diffusion (extracellular to periplasm), no gene assigned.
- NO [cytosol] <-> NO [extracellular space]. nitric oxide transport via diffusion (extracellular to periplasm), no gene assigned.
- Propanal [cytosol] <-> Propanal [extracellular space]. propanal transport via diffusion (extracellular to periplasm), no gene assigned.
- (CH3)3NO [cytosol] <-> (CH3)3NO [extracellular space]. Trimethylamine N-oxide transport via diffusion (extracellular to periplasm), no gene assigned.
- MTTL [extracellular space] <-> MTTL [cytosol]. Methanethiol Transport, no gene assigned.
- Methane [extracellular space] <-> Methane [cytosol]. Methane Transport, no gene assigned.
- H+ [extracellular space] + CO [cytosol] <-> H+ [cytosol] + CO [extracellular space]. CO transporter via diffusion, no gene assigned.
- Methanol [extracellular space] <-> Methanol [cytosol]. Methanol diffusion, no gene assigned.
- NAD + Methanol <-> H+ + NADH + Formaldehyde in the cytosol. methanol:NAD+ oxidoreductase (EC 1.1.1.244), no gene assigned.
- Formaldehyde [cytosol] <-> Formaldehyde [extracellular space]. formaldehyde transport via diffusion (extracellular to periplasm), no gene assigned.
- N2 [extracellular space] <-> N2 [cytosol]. Nitrogen exchange, diffusion, no gene assigned.
- hn [extracellular space] <-> hn [cytosol]. Ex16, no gene assigned.
- Acetone [cytosol] <-> Acetone [extracellular space]. Acetone diffusion, no gene assigned.
- 1,3-Propanediol [cytosol] <-> 1,3-Propanediol [extracellular space]. rxn90023_c0, no gene assigned.
- Skatole [extracellular space] <-> Skatole [cytosol]. skatole diffusion, no gene assigned.
- H+ [extracellular space] + Butyrate [extracellular space] <-> H+ [cytosol] + Butyrate [cytosol]. Butyrate transport via proton symport, reversible, no gene assigned.
- ATP + NAD -> H+ + ADP + NADP in the cytosol. ATP:NAD+ 2'-phosphotransferase (EC 2.7.1.23), no gene assigned.
- H+ + H2CO3 <-> H2O + CO2 in the cytosol. carbonate hydro-lyase (carbon-dioxide-forming) (EC 4.2.1.1), no gene assigned.
- H2O + Acetyl-CoA + Oxaloacetate -> H+ + CoA + Citrate in the cytosol. acetyl-CoA:oxaloacetate C-acetyltransferase (thioester-hydrolysing) (EC 2.3.3.3, 2.3.3.16, 2.3.3.1), no gene assigned.
- H2O + GTP -> 2 H+ + Formate + 7,8-Dihydroneopterin 3'-triphosphate in the cytosol. GTP 7,8-8,9-dihydrolase (EC 3.5.4.16), no gene assigned.
- 3 H2O + 7,8-Dihydroneopterin 3'-triphosphate -> 3 Phosphate + 2 H+ + Dihydroneopterin in the cytosol. 2-Amino-4-hydroxy-6-(erythro-1,2,3-trihydroxypropyl) dihydropteridine triphosphate phosphohydrolase (alkaline optimum) (EC 3.1.3.2, 3.1.3.1), no gene assigned.
- Dihydroneopterin -> Glycolaldehyde + 6-hydroxymethyl dihydropterin in the cytosol. 2-amino-4-hydroxy-6-(D-erythro-1,2,3-trihydroxypropyl)-7,8-dihydropteridine glycolaldehyde-lyase (EC 4.1.2.25), no gene assigned.
- NH3 + Chorismate -> H2O + H+ + Pyruvate + Anthranilate in the cytosol. chorismate pyruvate-lyase (amino-accepting; anthranilate-forming) (EC 4.1.3.27), no gene assigned.
- ATP + ribose-5-phosphate -> H+ + AMP + PRPP in the cytosol. ATP:D-ribose-5-phosphate diphosphotransferase (EC 2.7.6.1), no gene assigned.
- PRPP + HYXN -> PPi + H+ + IMP in the cytosol. IMP:diphosphate phospho-D-ribosyltransferase (EC 2.4.2.8), no gene assigned.
- PRPP + Guanine -> PPi + H+ + GMP in the cytosol. GMP:diphosphate 5-phospho-alpha-D-ribosyltransferase (EC 2.4.2.8), no gene assigned.
- ribose-5-phosphate <-> D-Ribulose5-phosphate in the cytosol. D-ribose-5-phosphate aldose-ketose-isomerase (EC 5.3.1.6), no gene assigned.
- alpha-D-Ribose 5-phosphate <-> D-Ribulose5-phosphate in the cytosol. D-ribose-5-phosphate aldose-ketose-isomerase (EC 5.3.1.6), no gene assigned.
- Chorismate -> Prephenate in the cytosol. Chorismate pyruvatemutase (EC 5.4.99.5), no gene assigned.
- H+ + Prephenate -> H2O + CO2 + Phenylpyruvate in the cytosol. prephenate hydro-lyase (decarboxylating; phenylpyruvate-forming) (EC 4.2.1.51), no gene assigned.
- NAD + Prephenate -> CO2 + NADH + p-hydroxyphenylpyruvate in the cytosol. Prephenate:NAD+ oxidoreductase(decarboxylating) (EC 1.3.1.12), no gene assigned.
- Chorismate <-> Isochorismate in the cytosol. Chorismate hydroxymutase (EC 5.4.4.2), no gene assigned.
- 4-Oxobutanoate + Isochorismate -> Pyruvate + SHCHC in the cytosol. 2-succinyl-6-hydroxy-2,4-cyclohexadiene-1-carboxylate synthase, no gene assigned.
- SHCHC -> H2O + Succinylbenzoate in the cytosol. (1R,6R)-6-hydroxy-2-succinylcyclohexa-2,4-diene-1-carboxylate hydrolyase (2-succinylbenzoate-forming) (EC 4.2.1.113), no gene assigned.
- ATP + CoA + Succinylbenzoate -> PPi + H+ + AMP + Succinylbenzoyl-CoA in the cytosol. O-Succinylbenzoate:CoA ligase (AMP-forming) (EC 6.2.1.26), no gene assigned.
- Succinylbenzoyl-CoA -> CoA + 1-4-Dihydroxy-2-naphthoate in the cytosol. O-Succinylbenzoyl-CoA 1,4-dihydroxy-2-naphthoate-lyase (EC 4.1.3.36), no gene assigned.
- 1-4-Dihydroxy-2-naphthoate + Farnesylfarnesylgeraniol -> PPi + CO2 + 2-Demethylmenaquinol 8 in the cytosol. 1,4-dihydroxy-2-naphthoate octaprenyltransferase (EC 2.5.1.74), no gene assigned.
- H+ + ATP + dTMP <-> ADP + dTDP in the cytosol. ATP:dTMP phosphotransferase (EC 2.7.4.13, 2.7.4.12), no gene assigned.
- ATP + dTDP <-> ADP + TTP in the cytosol. ATP:dTDP phosphotransferase (EC 2.7.4.6), no gene assigned.
- dTDP-4-oxo-6-deoxy-D-glucose <-> dTDP-4-oxo-L-rhamnose in the cytosol. dTDP-4-dehydro-6-deoxy-D-glucose 3,5-epimerase (EC 5.1.3.13), no gene assigned.
- NADP + dTDP-rhamnose <-> H+ + NADPH + dTDP-4-oxo-L-rhamnose in the cytosol. dTDP-6-deoxy-L-mannose:NADP+ 4-oxidoreductase (EC 1.1.1.133), no gene assigned.
- ATP + meso-2,6-Diaminopimelate + UDP-N-acetylmuramoyl-L-alanyl-D-glutamate -> Phosphate + H+ + ADP + UDP-N-acetylmuramoyl-L-alanyl-D-gamma-glutamyl-meso-2-6-diaminopimelate in the cytosol. UDP-N-acetylmuramoyl-L-alanyl-D-glutamate:(L)-meso-2,6-diaminoheptanedioate gamma-ligase (ADP-forming) (EC 6.3.2.13), no gene assigned.
- ATP + Nicotinate ribonucleotide <-> PPi + Deamido-NAD in the cytosol. ATP:nicotinamide-nucleotide adenylyltransferase (EC 2.7.7.18), no gene assigned.
- NH3 + ATP + Deamido-NAD -> PPi + 2 H+ + AMP + NAD in the cytosol. deamido-NAD+:ammonia ligase (AMP-forming) (EC 6.3.5.1), no gene assigned.
- ATP + Phosphopantetheine <-> PPi + Dephospho-CoA in the cytosol. ATP:pantetheine-4'-phosphate adenylyltransferase (EC 2.7.7.3), no gene assigned.
- ATP + Dephospho-CoA -> H+ + ADP + CoA in the cytosol. ATP:dephospho-CoA 3'-phosphotransferase (EC 2.7.1.24), no gene assigned.
- 4 H+ + UroporphyrinogenIII -> 4 CO2 + CoproporphyrinogenIII in the cytosol. Uroporphyrinogen-III carboxy-lyase (EC 4.1.1.37), no gene assigned.
- 2 S-Adenosyl-L-methionine + CoproporphyrinogenIII -> 2 CO2 + 2 L-Methionine + 2 5'-Deoxyadenosine + ProtoporphyrinogenIX in the cytosol. coproporphyrinogen-III:S-adenosyl-L-methionine oxidoreductase(decarboxylating) (EC 1.3.98.3), no gene assigned.
- Phosphate + 5'-Deoxyadenosine -> Adenine + 5-Deoxyribose-1-phosphate in the cytosol. 5-deoxyadenosine phosphorylase (EC 2.4.2.28), no gene assigned.
- H2O + 3-Deoxy-D-manno-octulosonate8-phosphate -> Phosphate + KDO in the cytosol. 3-Deoxy-D-manno-octulosonate-8-phosphate 8-phosphohydrolase (EC 3.1.3.45), no gene assigned.
- CTP + KDO -> PPi + H+ + CMP-KDO in the cytosol. CTP:3-deoxy-D-manno-octulosonate cytidylyltransferase (EC 2.7.7.38), no gene assigned.
- CMP-KDO + phospho-heptosyl-phospho-heptosyl-heptosyl-kdo2-lipidA -> H+ + CMP + kdo-phospho-heptosyl-phospho-heptosyl-heptosyl-kdo2-lipidA in the cytosol. 3-deoxy-D-manno-octulosonic acid transferase III (LPS core biosynthesis), no gene assigned.
- 4 H+ + dTDP-rhamnose + kdo-phospho-heptosyl-phospho-heptosyl-heptosyl-kdo2-lipidA -> dTDP + inner core oligosaccharide lipid A in the cytosol. rhamnosyltransferase I (LPS core biosynthesis), no gene assigned.
- UDP-glucose + inner core oligosaccharide lipid A -> 4 H+ + UDP + glucosyl-inner core oligosaccharide lipid A in the cytosol. glucosyltransferase I (LPS core synthesis), no gene assigned.
- UDP-glucose + glucosyl-inner core oligosaccharide lipid A <-> UDP + galactosyl-glucosyl-inner core oligosaccharide lipid A in the cytosol. galactosyltransferase I (LPS core synthesis), no gene assigned.
- UDP-glucose + galactosyl-glucosyl-inner core oligosaccharide lipid A <-> UDP + glucosyl-galactosyl-glucosyl-inner core oligosaccharide lipid A in the cytosol. glucosyltransferase II (LPS core synthesis), no gene assigned.